Pyrimidine synthesis in Streptococcus agalactiae GB00975
Subsystem of AGORA2 Streptococcus agalactiae GB00975, a genome-scale metabolic model of Streptococcus agalactiae GB00975, version 2.01. It holds 22 reactions and 21 genes.

1. Carbamoyl-Phosphate Synthase (Glutamine-Hydrolysing) (CBPS), EC 6.3.5.5
   2 ATP + L-glutamine + H2O + Bicarbonate -> 2 ADP + Carbamoyl phosphate + L-glutamate + 2 H+ + phosphate  (cytosol)
   Genes: 1154965.3.1647_4.peg or 1154965.3.1648_1.peg or 1154965.3.2012_1.peg or 1154965.3.2013_4.peg

2. aspartate carbamoyltransferase (ASPCT), EC 2.1.3.2
   L-aspartate + Carbamoyl phosphate -> N-Carbamoyl-L-aspartate + H+ + phosphate  (cytosol)
   Genes: 1154965.3.2014_5.peg

3. Dihydroorotase (DHORTS), EC 3.5.2.3
   (S)-dihydroorotate + H2O <-> N-Carbamoyl-L-aspartate + H+  (cytosol)
   Genes: 1154965.3.2015_6.peg or 1154965.3.458_6.peg or 1154965.3.80_6.peg

4. CTP Synthase (Glutamine) (CTPS2), EC 6.3.4.2
   ATP + L-glutamine + H2O + UTP -> ADP + CTP + L-glutamate + 2 H+ + phosphate  (cytosol)
   Genes: 1154965.3.1375_19.peg

5. Fumarate dependent DHORD (DHORDfum), EC 1.3.98.1
   (S)-dihydroorotate + Fumarate -> Orotate + Succinate  (cytosol)
   Genes: 1154965.3.1729_9.peg

6. Orotidine-5-phosphate pyrophosphate phosphoribosyltransferase (OROTPT), EC 2.4.2.10
   Orotate + 5-Phospho-alpha-D-ribose 1-diphosphate -> Orotidine 5-phosphate + Diphosphate  (cytosol)
   Genes: 1154965.3.2016_13.peg

7. Orotidine-5-Phosphate Decarboxylase (OMPDC), EC 4.1.1.23
   H+ + Orotidine 5-phosphate -> CO2 + UMP  (cytosol)
   Genes: 1154965.3.2017_14.peg

8. Uridine Kinase (ATP:Uridine) (URIK1), EC 2.7.1.213, 2.7.1.48
   ATP + Uridine -> ADP + H+ + UMP  (cytosol)
   Genes: SAG0374_RS114290 or udk [WP_001227823.1]

9. cytidine kinase (dCTP:Cytidine) (URIK10), EC 2.7.1.48
   Cytidine + dCTP -> CMP + dCDP + H+  (cytosol)
   Genes: SAG0374_RS114290

10. cytidine kinase (dUTP:Cytidine) (URIK11), EC 2.7.1.48
   Cytidine + dUTP -> CMP + dUDP + H+  (cytosol)
   Genes: SAG0374_RS114290

11. cytidine kinase (dATP:Cytidine) (URIK12), EC 2.7.1.48
   Cytidine + dATP -> CMP + dADP + H+  (cytosol)
   Genes: SAG0374_RS114290

12. cytidine kinase (dGTP:Cytidine) (URIK13), EC 2.7.1.48
   Cytidine + dGTP -> CMP + dGDP + H+  (cytosol)
   Genes: SAG0374_RS114290

13. cytidine kinase (dTTP:Cytidine) (URIK14), EC 2.7.1.48
   Cytidine + dTTP -> CMP + dTDP + H+  (cytosol)
   Genes: SAG0374_RS114290

14. uridine kinase (GTP:Uridine) (URIK2), EC 2.7.1.48
   GTP + Uridine -> GDP + H+ + UMP  (cytosol)
   Genes: SAG0374_RS114290 or udk [WP_001227823.1]

15. uridine kinase (ITP:Uridine) (URIK3), EC 2.7.1.48
   ITP(3-) + Uridine -> H+ + IDP(3-) + UMP  (cytosol)
   Genes: SAG0374_RS114290 or udk [WP_001227823.1]

16. uridine kinase (UTP:Uridine) (URIK4), EC 2.7.1.48
   Uridine + UTP -> H+ + UDP + UMP  (cytosol)
   Genes: SAG0374_RS114290

17. uridine kinase (dCTP:Uridine) (URIK5), EC 2.7.1.48
   dCTP + Uridine -> dCDP + H+ + UMP  (cytosol)
   Genes: SAG0374_RS114290

18. uridine kinase (dUTP:Uridine) (URIK6), EC 2.7.1.48
   dUTP + Uridine -> dUDP + H+ + UMP  (cytosol)
   Genes: SAG0374_RS114290

19. uridine kinase (dATP:Uridine) (URIK7), EC 2.7.1.48
   dATP + Uridine -> dADP + H+ + UMP  (cytosol)
   Genes: SAG0374_RS114290

20. uridine kinase (dGTP:Uridine) (URIK8), EC 2.7.1.48
   dGTP + Uridine -> dGDP + H+ + UMP  (cytosol)
   Genes: SAG0374_RS114290

21. uridine kinase (dTTP:Uridine) (URIK9), EC 2.7.1.48
   dTTP + Uridine -> dTDP + H+ + UMP  (cytosol)
   Genes: SAG0374_RS114290

22. yUMP synthetase (YUMPS), EC 4.2.1.70
   alpha-D-Ribose 5-phosphate + uracil <-> H2O + Pseudouridine 5-phosphate  (cytosol)
   Genes: (SAG0374_RS115250 and SAG0374_RS121535) or ((SAG0374_RS119190 or WP_001222206.1) and (SAG0374_RS120565 or SAG0374_RS116880) and unknown genes and SAG0374_RS113815 and unknown gene)